P1_A1 (Mvgnu/glyclact): Amino acid metabolism: Valine, Leucine and Isoleucine biosynthesis
Organism: an organism or community that the file does not name
3 reactions and 2 genes.
The model file names no subsystems; reactions are grouped by the subsystem or pathway that their identifiers have in BiGG, VMH, KEGG or MetaCyc, so a group may be only a fragment of its pathway.

1. Acetolactate synthase (step 2)
   2-(alpha-Hydroxyethyl)thiamine diphosphate + Pyruvate => (S)-2-Acetolactate + Thiamine diphosphate  (cytosol)
   Genes: MBNKMGEK_04680

2. Ketol-acid reductoisomerase
   (S)-2-Aceto-2-hydroxybutanoate => (R)-3-Hydroxy-3-methyl-2-oxopentanoate  (cytosol)
   Genes: MBNKMGEK_01029

3. Ketol-acid reductoisomerase, (R)-2,3-Dihydroxy-3-methylpentanoate forming
   (R)-3-Hydroxy-3-methyl-2-oxopentanoate + H+ + NADPH => (R)-2,3-Dihydroxy-3-methylpentanoate + NADP+  (cytosol)
   Genes: MBNKMGEK_01029